GCA_009680455.1 (dienerlab/2026_strain_course): L-glutamine degradation I
Organism: an organism or community that the file does not name
4 reactions and 2 genes.

1. L-Glutamine amidohydrolase (rxn00189_c0), EC 3.5.1.38, 3.5.1.1
   H2O + L-Glutamine -> NH3 + L-Glutamate  (cytosol)
   Genes: WKRD01000005_1_25 or WKRD01000004_1_39
   KEGG R00256; MetaNetX MNXR100030

2. L-Asparagine amidohydrolase (rxn00342_c0), EC 3.5.1.38, 3.5.1.1
   H2O + L-Asparagine -> NH3 + L-Aspartate  (cytosol)
   Genes: WKRD01000005_1_25 or WKRD01000004_1_39
   KEGG R00485; MetaNetX MNXR96056

3. L-Aspartate ammonia-lyase (rxn00347_c0), EC 3.5.1.38, 3.5.1.1
   L-Aspartate -> NH3 + Fumarate  (cytosol)
   Genes: WKRD01000005_1_25 or WKRD01000004_1_39
   KEGG R00490; MetaNetX MNXR96099

4. D-Glutamine amidohydrolase (rxn01153_c0), EC 3.5.1.38, 3.5.1.1
   H2O + D-Glutamine -> NH3 + D-Glutamate  (cytosol)
   Genes: WKRD01000005_1_25 or WKRD01000004_1_39
   KEGG R01579; MetaNetX MNXR107063

Genes: WKRD01000005_1_25, WKRD01000004_1_39